Pathway: Pantothenate and CoA biosynthesis - Bdellovibrio sp. KM01
KEGG pathway bdk00770
Organism: Bdellovibrio sp. KM01 (Prokaryotes > Bacteria > Bdellovibrionota > Bdellovibrio)
Genes are placed on KEGG's reference pathway by orthology. The organism may not use every step.
Class: Metabolism > Metabolism of cofactors and vitamins

Coenzyme A biosynthesis, pantothenate => CoA (module M00120, complete in this genome):
1) Pantothenate => D-4'-Phosphopantothenate. ATP + Pantothenate <=> ADP + D-4'-Phosphopantothenate (R03018, EC 2.7.1.33). Catalysed by type III pantothenate kinase: HW988_17355.
2) D-4'-Phosphopantothenate => (R)-4'-Phosphopantothenoyl-L-cysteine. CTP + D-4'-Phosphopantothenate + L-Cysteine <=> CMP + Diphosphate + (R)-4'-Phosphopantothenoyl-L-cysteine (R04231, EC 6.3.2.5). Catalysed by phosphopantothenoylcysteine decarboxylase / phosphopantothenate---cysteine ligase: coaBC (HW988_17350).
3) (R)-4'-Phosphopantothenoyl-L-cysteine => Pantetheine 4'-phosphate. (R)-4'-Phosphopantothenoyl-L-cysteine <=> Pantetheine 4'-phosphate + CO2 (R03269, EC 4.1.1.36). Catalysed by phosphopantothenoylcysteine decarboxylase / phosphopantothenate---cysteine ligase: coaBC.
4) Pantetheine 4'-phosphate <=> Dephospho-CoA. ATP + Pantetheine 4'-phosphate <=> Diphosphate + Dephospho-CoA (R03035, EC 2.7.7.3). Catalysed by pantetheine-phosphate adenylyltransferase: coaD (HW988_02800).
5) Dephospho-CoA => CoA. ATP + Dephospho-CoA <=> ADP + CoA (R00130, EC 2.7.1.24). Catalysed by dephospho-CoA kinase: HW988_03420.

Pantothenate biosynthesis, valine/L-aspartate => pantothenate (module M00119, partly present):
1) L-Valine <=> 3-Methyl-2-oxobutanoic acid. L-Valine + 2-Oxoglutarate <=> 3-Methyl-2-oxobutanoic acid + L-Glutamate (R01214, EC 2.6.1.42). Catalysed by branched-chain amino acid aminotransferase: HW988_17115.
2) 3-Methyl-2-oxobutanoic acid => 2-Dehydropantoate. 5,10-Methylenetetrahydrofolate + 3-Methyl-2-oxobutanoic acid + H2O <=> Tetrahydrofolate + 2-Dehydropantoate (R01226, EC 2.1.2.11). Catalysed by 3-methyl-2-oxobutanoate hydroxymethyltransferase: panB (HW988_17340).
3) 2-Dehydropantoate <=> (R)-Pantoate. (R)-Pantoate + NADP+ <=> 2-Dehydropantoate + NADPH + H+ (R02472, EC 1.1.1.169). Catalysed by 2-dehydropantoate 2-reductase: HW988_17335.
4) New starting compound: L-Aspartate => beta-Alanine. L-Aspartate <=> beta-Alanine + CO2 (R00489, EC 4.1.1.11). Catalysed by aspartate 1-decarboxylase: HW988_17360.
5) (R)-Pantoate + beta-Alanine => Pantothenate. ATP + (R)-Pantoate + beta-Alanine <=> AMP + Diphosphate + Pantothenate (R02473, EC 6.3.2.1). Catalysed by pantoate--beta-alanine ligase: panC (HW988_17345).

Further reactions:
  3-Aminopropanal => beta-Alanine. 3-Aminopropanal + NAD+ + H2O <=> beta-Alanine + NADH + H+ (R00904, EC 1.2.1.3). Catalysed by aldehyde dehydrogenase (NAD+): HW988_11275.
  Pantetheine 4'-phosphate <=> Dephospho-CoA. Dephospho-CoA + H2O <=> Pantetheine 4'-phosphate + AMP (R03036, EC 3.6.1.9). Catalysed by nucleoside triphosphate diphosphatase: mazG (HW988_07295).
  Pantetheine => Pantetheine 4'-phosphate. ATP + Pantetheine <=> ADP + Pantetheine 4'-phosphate (R02971, EC 2.7.1.33). Catalysed by type III pantothenate kinase: HW988_17355.
  N-((R)-Pantothenoyl)-L-cysteine => (R)-4'-Phosphopantothenoyl-L-cysteine. ATP + N-((R)-Pantothenoyl)-L-cysteine <=> ADP + (R)-4'-Phosphopantothenoyl-L-cysteine (R04391, EC 2.7.1.33). Catalysed by type III pantothenate kinase: HW988_17355.

Modules complete in this genome:
  Coenzyme A biosynthesis, pantothenate => CoA (M00120)
